147645.106 (emmamglass/ProbioticsAndWomensHealth): Peptidoglycan biosynthesis
Organism: Paracoccus yeei
8 reactions and 9 genes.
The model file names no subsystems; reactions are grouped by the subsystem or pathway that their identifiers have in BiGG, VMH, KEGG or MetaCyc, so a group may be only a fragment of its pathway.
Identifiers like ppan:ESD82_05470 are KEGG genes, often of other species, which seem to stand in for this genome's matching genes.

reaction | equation | compartment | EC | gene rule | PMID
rxn03901_c: Undecaprenyl-diphosphate phosphohydrolase | Bactoprenyl diphosphate + H2O => Undecaprenylphosphate + Phosphate + 2 H+ | cytosol | 3.6.1.27 | ppan:ESD82_05470 or sdj:NCTC13534_03031 or pye:A6J80_06585 | -
rxn03903_c: Udpmurac(Oyl-L-Ala-D-Gamma-Glu-L-Lys-D-Ala-D-Ala):Undecaprenyl-Phosphate Phospho-N-Acetylmuramoyl-Pentapeptide-Transferase | UDPMurAc(oyl-L-Ala-D-gamma-Glu-L-Lys-D-Ala-D-Ala) + Undecaprenylphosphate <=> MurAc(oyl-L-Ala-D-gamma-Glu-L-Lys-D-Ala-D-Ala)-diphospho- undecaprenol + UMP | cytosol | 2.7.8.13 | pye:A6J80_13425 | -
rxn03904_c: Udp-N-Acetylmuramoyl-L-Alanyl-Gamma-D-Glutamyl-Meso-2,6-Diaminopimeloyl-D-Alanyl-D-Alanine:Undecaprenyl-Phosphate Phospho-N-Acetylmuramoyl-Pentapeptide-Transferase | Undecaprenylphosphate + UDP-N-acetylmuramoyl-L-alanyl-D-glutamyl-6-carboxy-L-lysyl-D-alanyl- D-alanine <=> Undecaprenyl-diphospho-N-acetylmuramoyl-L-alanyl-D-glutamyl-meso-2-6-diaminopimeloyl-D-alanyl-D-alanine + UMP | cytosol | 2.7.8.13 | pye:A6J80_13425 | -
rxn03408_c: Udp-N-Acetyl-D-Glucosamine:Undecaprenyl-Diphospho-N-Acetylmuramoyl-L-Alanyl-Gamma-D-Glutamyl-Meso-2,6-Diaminopimeloyl-D-Alanyl-D-Alanine 4-Beta-N-Acetylglucosaminlytransferase | Undecaprenyl-diphospho-N-acetylmuramoyl-L-alanyl-D-glutamyl-meso-2-6-diaminopimeloyl-D-alanyl-D-alanine + UDP-N-acetylglucosamine <=> Undecaprenyl-diphospho-N-acetylmuramoyl--N-acetylglucosamine-L-ala-D-glu-meso-2-6-diaminopimeloyl-D-ala-D-ala + UDP | cytosol | 2.4.1.227 | pye:A6J80_04610 | -
rxn03933_c: Udp-N-Acetyl-D-Glucosamine:N-Acetyl-Alpha-D-Muramyl(Oyl-L-Ala-Gamma-D-Glu-L-Lys-D-Ala-D-Ala)-Diphosphoundecaprenol 4-Beta-N-Acetylglucosaminlytransferase | UDP-N-acetylglucosamine + MurAc(oyl-L-Ala-D-gamma-Glu-L-Lys-D-Ala-D-Ala)-diphospho- undecaprenol <=> Undecaprenyl-diphospho-N-acetylmuramoyl-(N-acetylglucosamine)-L-alanyl-gamma-D-glutamyl-L-lysyl-D-alanyl-D-alanine + UDP | cytosol | 2.4.1.227 | pye:A6J80_04610 | -
rxn03140_c: Udp-N-Acetylmuramoyl-L-Alanyl-D-Glutamyl-L-Lysine:Alanyl-D-Alanine Ligase (Adp-Forming) | UDP-N-acetylmuramoyl-L-alanyl-D-glutamyl-L-lysine + ATP + Ala-Ala <=> UDP-N-acetylmuramoyl-L-alanyl-D-glutamyl-L-lysyl-D-alanyl-D-alanine + ADP + Phosphate + H+ | cytosol | 6.3.2.10 | pye:A6J80_13420 or net:Neut_0908 or halk:CUU95_12670 or hmo:HM1_1592 | -
rxn02010_c: UDP-N-acetylmuramoyl-L-alanyl-D-glutamate:L-lysine ligase | ATP + L-Lysine + UDP-N-acetylmuramoyl-L-alanyl-D-glutamate => UDP-N-acetylmuramoyl-L-alanyl-gamma-D-glutamyl-L-lysine + ADP + Phosphate + H+ | cytosol | 6.3.2.7 | - | -
rxn03141_c: UDP-N-acetylmuramoyl-L-alanyl-D-glutamyl-L-lysine:alanyl-D-alanine | ATP + Ala-Ala + UDP-N-acetylmuramoyl-L-alanyl-gamma-D-glutamyl-L-lysine => UDPMurAc(oyl-L-Ala-D-gamma-Glu-L-Lys-D-Ala-D-Ala) + ADP + Phosphate + H+ | cytosol | 6.3.2.10 | - | -